Pathway: Metabolic pathways - Firmicutes bacterium ASF500 (part 3 of 4)
KEGG pathway fbs01100
Organism: Firmicutes bacterium ASF500 (Prokaryotes > Bacteria > other Bacillota > unclassified Bacillota)
Projected from a reference pathway through KEGG orthologs, so not all of it need apply to this organism.
Only part of this genome's gene assignments is listed here.

Further reactions
  L-Leucine <=> 4-Methyl-2-oxopentanoate. L-Leucine + 2-Oxoglutarate <=> 4-Methyl-2-oxopentanoate + L-Glutamate (R01090, EC 2.6.1.42). Catalysed by branched-chain amino acid aminotransferase: ilvK.
  Oxaloacetate <=> Phosphoenolpyruvate. ATP + Oxaloacetate <=> ADP + Phosphoenolpyruvate + CO2 (R00341, EC 4.1.1.49). Catalysed by phosphoenolpyruvate carboxykinase (ATP): pckA (N510_000843).
  Oxaloacetate <=> L-Aspartate. L-Aspartate + 2-Oxoglutarate <=> Oxaloacetate + L-Glutamate (R00355, EC 2.6.1.1). Catalysed by aspartate aminotransferase: aspC.
  Anthraniloyl-CoA <=> 2-Methylquinolin-4-ol. Anthraniloyl-CoA + 2 Malonyl-CoA <=> 2-Methylquinolin-4-ol + 3 CO2 + 3 CoA (R12049, EC 2.3.1.-). Catalysed by acyl carrier protein: acpP_1 (N510_001936), acpP_2 (N510_003423).
  5,10-Methylenetetrahydrofolate <=> 5-Methyltetrahydrofolate. 5-Methyltetrahydrofolate + NAD+ <=> 5,10-Methylenetetrahydrofolate + NADH + H+ (R07168, EC 1.5.1.54). Catalysed by methylenetetrahydrofolate reductase (NADH): metF (N510_000955).
  2-Oxo-3-hydroxy-4-phosphobutanoate <=> O-Phospho-4-hydroxy-L-threonine. O-Phospho-4-hydroxy-L-threonine + 2-Oxoglutarate <=> 2-Oxo-3-hydroxy-4-phosphobutanoate + L-Glutamate (R05085, EC 2.6.1.52). Catalysed by phosphoserine aminotransferase: serC.
  Thiamin monophosphate <=> Thiamine. Thiamin monophosphate + H2O <=> Thiamine + Orthophosphate (R02135, EC 3.1.3.1, 3.1.3.100). Catalysed by alkaline phosphatase: phoA; ribosome biogenesis GTPase / thiamine phosphate phosphatase: rsgA (N510_000477).
  Thiamine <=> Thiamin diphosphate. ATP + Thiamine <=> AMP + Thiamin diphosphate (R00619, EC 2.7.6.2). Catalysed by thiamine pyrophosphokinase: thiN (N510_000669).
  UDP-N-acetyl-alpha-D-glucosamine <=> UDP-2-acetamido-2,6-dideoxy-beta-L-arabino-hexos-4-ulose. UDP-N-acetyl-alpha-D-glucosamine <=> UDP-2-acetamido-2,6-dideoxy-beta-L-arabino-hexos-4-ulose + H2O (R09697, EC 4.2.1.115). Catalysed by UDP-N-acetylglucosamine 4,6-dehydratase: pseB (N510_001657).
  2-trans,6-trans-Farnesal <=> Farnesoic acid. 2-trans,6-trans-Farnesal + NAD+ + H2O <=> Farnesoic acid + NADH + H+ (R08146, EC 1.2.1.3). Catalysed by aldehyde dehydrogenase (NAD+): aldH1 (N510_001122).
  Carbamoyl phosphate <=> N-Carbamoyl-L-aspartate. Carbamoyl phosphate + L-Aspartate <=> Orthophosphate + N-Carbamoyl-L-aspartate (R01397, EC 2.1.3.2). Catalysed by aspartate carbamoyltransferase catalytic subunit: pyrB (N510_002469).
  N-Carbamoyl-L-aspartate <=> (S)-Dihydroorotate. (S)-Dihydroorotate + H2O <=> N-Carbamoyl-L-aspartate (R01993, EC 3.5.2.3). Catalysed by dihydroorotase: pyrC (N510_002827).
  (S)-Dihydroorotate <=> Orotate. (S)-Dihydroorotate + NAD+ <=> Orotate + H+ + NADH (R01869, EC 1.3.1.14). Catalysed by dihydroorotate dehydrogenase electron transfer subunit: pyrK (N510_002824); dihydroorotate dehydrogenase (NAD+) catalytic subunit: pyrD (N510_002823).
  Orotidine 5'-phosphate <=> UMP. Orotidine 5'-phosphate <=> UMP + CO2 (R00965, EC 4.1.1.23). Catalysed by orotidine-5'-phosphate decarboxylase: pyrF (N510_002826).
  Starch <=> Maltodextrin. Starch + n H2O <=> (n+1) Maltodextrin (R11261, EC 3.2.1.68). Catalysed by isoamylase: glgX (N510_000985).
  L-Threonine <=> 2-Oxobutanoate. L-Threonine <=> 2-Oxobutanoate + Ammonia (R00996, EC 4.3.1.19). Catalysed by threonine dehydratase: tdcB (N510_001667).
  2,4-Bis(acetamido)-2,4,6-trideoxy-beta-L-altropyranose <=> Pseudaminic acid. 2,4-Bis(acetamido)-2,4,6-trideoxy-beta-L-altropyranose + Phosphoenolpyruvate + H2O <=> Pseudaminic acid + Orthophosphate (R09841, EC 2.5.1.97). Catalysed by pseudaminic acid synthase: pseI (N510_001652).
  (2R)-3-Sulfolactate <=> 3-Sulfopyruvate. (2R)-3-Sulfolactate + NAD+ <=> 3-Sulfopyruvate + NADH + H+ (R07136, EC 1.1.1.337). Catalysed by L-2-hydroxycarboxylate dehydrogenase (NAD+): yjmC (N510_002328).
  D-Glucuronate <=> D-Fructuronate (R01482, EC 5.3.1.12). Catalysed by glucuronate isomerase: uxaC.
  D-Fructuronate <=> D-Mannonate. D-Mannonate + NAD+ <=> D-Fructuronate + NADH + H+ (R02454, EC 1.1.1.57). Catalysed by fructuronate reductase: por (N510_000762).
  Propanoyl-CoA <=> Propenoyl-CoA. Electron-transferring flavoprotein + Propanoyl-CoA <=> Reduced electron-transferring flavoprotein + Propenoyl-CoA (R04432, EC 1.3.8.1). Catalysed by butyryl-CoA dehydrogenase: bcd.
  O-Phospho-L-homoserine <=> L-Threonine. O-Phospho-L-homoserine + H2O <=> L-Threonine + Orthophosphate (R01466, EC 4.2.3.1). Catalysed by threonine synthase: thrC (N510_000521).
  L-Ribulose 5-phosphate <=> D-Xylulose 5-phosphate (R05850, EC 5.1.3.4). Catalysed by L-ribulose-5-phosphate 4-epimerase: araD (N510_002191).
  GTP <=> (8S)-3',8-Cyclo-7,8-dihydroguanosine 5'-triphosphate. GTP + S-Adenosyl-L-methionine + Reduced acceptor <=> (8S)-3',8-Cyclo-7,8-dihydroguanosine 5'-triphosphate + 5'-Deoxyadenosine + L-Methionine + Acceptor (R09394, EC 4.1.99.22). Catalysed by GTP 3',8-cyclase: moaA_5 (N510_002976).
  (8S)-3',8-Cyclo-7,8-dihydroguanosine 5'-triphosphate <=> Precursor Z. (8S)-3',8-Cyclo-7,8-dihydroguanosine 5'-triphosphate + H2O <=> Precursor Z + Diphosphate (R11372, EC 4.6.1.17). Catalysed by cyclic pyranopterin monophosphate synthase: moaC (N510_002977).
  Molybdopterin <=> Adenylated molybdopterin. ATP + Molybdopterin <=> Diphosphate + Adenylated molybdopterin (R09726, EC 2.7.7.75). Catalysed by molybdopterin adenylyltransferase: mog (N510_002983).
  L-Serine <=> Pyruvate. L-Serine <=> Pyruvate + Ammonia (R00220, EC 4.3.1.17, 4.3.1.19). Catalysed by L-serine dehydratase: sdhA (N510_003404), sdhB (N510_003405); threonine dehydratase: tdcB.
  3-Aminopropanal <=> beta-Alanine. 3-Aminopropanal + NAD+ + H2O <=> beta-Alanine + NADH + H+ (R00904, EC 1.2.1.3). Catalysed by aldehyde dehydrogenase (NAD+): aldH1.
  D-Glucose 1-phosphate <=> CDP-glucose. CTP + D-Glucose 1-phosphate <=> Diphosphate + CDP-glucose (R00956, EC 2.7.7.33). Catalysed by glucose-1-phosphate cytidylyltransferase: rfbF_1 (N510_000541), rfbF_2 (N510_001298).
  Decaprenol phosphate + UDP-N-acetyl-D-glucosamine <=> GlcNAc-pyrophosphoryldecaprenol. UDP-N-acetyl-D-glucosamine + Decaprenol phosphate <=> UMP + GlcNAc-pyrophosphoryldecaprenol (R12075, EC 2.7.8.35). Catalysed by UDP-GlcNAc:undecaprenyl-phosphate/decaprenyl-phosphate GlcNAc-1-phosphate transferase: tagO (N510_000733).
  N4-Acetylaminobutanal <=> 4-Acetamidobutanoate. N4-Acetylaminobutanal + NAD+ + H2O <=> 4-Acetamidobutanoate + NADH + H+ (R05050, EC 1.2.1.3). Catalysed by aldehyde dehydrogenase (NAD+): aldH1.
  (S)-1-Pyrroline-5-carboxylate <=> L-Proline. L-Proline + NADP+ <=> (S)-1-Pyrroline-5-carboxylate + NADPH + H+ (R01251, EC 1.5.1.2). Catalysed by pyrroline-5-carboxylate reductase: proC (N510_002236).
  2,5-Dioxopentanoate <=> 2-Oxoglutarate. 2,5-Dioxopentanoate + NADP+ + H2O <=> 2-Oxoglutarate + NADPH + H+ (R00264, EC 1.2.1.3). Catalysed by aldehyde dehydrogenase (NAD+): aldH1.
  (S)-1-Pyrroline-5-carboxylate <=> L-Proline. L-Proline + NAD+ <=> (S)-1-Pyrroline-5-carboxylate + NADH + H+ (R01248, EC 1.5.1.2). Catalysed by pyrroline-5-carboxylate reductase: proC.
  alpha-D-Glucose 6-phosphate <=> D-Glucose 1-phosphate. D-Glucose 1-phosphate <=> alpha-D-Glucose 6-phosphate (R00959, EC 5.4.2.2). Catalysed by phosphoglucomutase: pgcA.
  Phosphatidate <=> CDP-diacylglycerol. CTP + Phosphatidate <=> Diphosphate + CDP-diacylglycerol (R01799, EC 2.7.7.41). Catalysed by phosphatidate cytidylyltransferase: cdsA (N510_000640).
  L-Arogenate <=> L-Phenylalanine. L-Arogenate <=> L-Phenylalanine + H2O + CO2 (R00691, EC 4.2.1.51). Catalysed by chorismate mutase / prephenate dehydratase: pheA.
  L-Histidine <=> D-Histidine (R12313, EC 5.1.1.24). Catalysed by histidine racemase: cntK (N510_000947).
  UDP-N-acetyl-alpha-D-glucosamine <=> UDP-N-acetyl-D-mannosamine (R00420, EC 5.1.3.14). Catalysed by UDP-N-acetylglucosamine 2-epimerase (non-hydrolysing): mnaA (N510_000734).
  Ubiquinone + NADH + H+ => Ubiquinol + NAD+. Ubiquinone + NADH + H+ + 4 H+ <=> Ubiquinol + NAD+ + 4 H+ (R11945, EC 7.1.1.2). Catalysed by NADH-quinone oxidoreductase subunit G: hndD (N510_003024).
  D-Ribose 5-phosphate <=> 5-Phospho-alpha-D-ribose 1-diphosphate. ATP + D-Ribose 5-phosphate <=> AMP + 5-Phospho-alpha-D-ribose 1-diphosphate (R01049, EC 2.7.6.1). Catalysed by ribose-phosphate pyrophosphokinase: prs_2 (N510_002262).
  Malonyl-[acyl-carrier protein] + Hexadecanoyl-[acp] <=> 3-Oxostearoyl-[acp]. Hexadecanoyl-[acp] + Malonyl-[acyl-carrier protein] <=> 3-Oxostearoyl-[acp] + Acyl-carrier protein + CO2 (R07762, EC 2.3.1.179). Catalysed by 3-oxoacyl-[acyl-carrier-protein] synthase II: fabF.
  3-Oxostearoyl-[acp] <=> (3R)-3-Hydroxyoctadecanoyl-[acyl-carrier protein]. 3-Oxostearoyl-[acp] + NADPH + H+ <=> (3R)-3-Hydroxyoctadecanoyl-[acyl-carrier protein] + NADP+ (R07763, EC 1.1.1.100). Catalysed by 3-oxoacyl-[acyl-carrier protein] reductase: fabG_1, fabG_2.
  (3R)-3-Hydroxyoctadecanoyl-[acyl-carrier protein] <=> (2E)-Octadecenoyl-[acp]. (3R)-3-Hydroxyoctadecanoyl-[acyl-carrier protein] <=> (2E)-Octadecenoyl-[acp] + H2O (R07764, EC 2.3.1.-, 4.2.1.-). Catalysed by 3-hydroxyacyl-[acyl-carrier-protein] dehydratase: fabZ.
  Pantetheine 4'-phosphate <=> Dephospho-CoA. Dephospho-CoA + H2O <=> Pantetheine 4'-phosphate + AMP (R03036, EC 3.6.1.9). Catalysed by nucleoside triphosphate diphosphatase: mazG (N510_002095).
  Acetoacetyl-CoA <=> (S)-3-Hydroxybutanoyl-CoA. (S)-3-Hydroxybutanoyl-CoA + NADP+ <=> Acetoacetyl-CoA + NADPH + H+ (R01976, EC 1.1.1.157). Catalysed by 3-hydroxybutyryl-CoA dehydrogenase: mmgB_1, hbd, mmgB_2.
  Propanoyl-CoA <=> Propanoyl phosphate. Propanoyl-CoA + Orthophosphate <=> Propanoyl phosphate + CoA (R00921, EC 2.3.1.8). Catalysed by phosphate acetyltransferase: pta_1.
  L-Glutamate <=> L-Glutamine. L-Glutamine + H2O <=> L-Glutamate + Ammonia (R00256, EC 3.5.1.2, 6.3.5.5). Catalysed by glutaminase: glsA2 (N510_001464); carbamoyl-phosphate synthase large subunit: carB_1, carB_2; carbamoyl-phosphate synthase small subunit: carA_1, carA_2.
  L-Glutamate <=> D-Glutamate (R00260, EC 5.1.1.3). Catalysed by glutamate racemase: murI (N510_002728).
  2-Oxoglutarate <=> L-Glutamate. 2 L-Glutamate + NADP+ <=> L-Glutamine + 2-Oxoglutarate + NADPH + H+ (R00114, EC 1.4.1.13). Catalysed by glutamate synthase (NADPH) small chain: gltD.
  (4R)-4-Hydroxy-2-oxoglutarate <=> L-erythro-4-Hydroxyglutamate. L-erythro-4-Hydroxyglutamate + 2-Oxoglutarate <=> (4R)-4-Hydroxy-2-oxoglutarate + L-Glutamate (R05052, EC 2.6.1.1). Catalysed by aspartate aminotransferase: aspC.
  (4R)-4-Hydroxy-2-oxoglutarate <=> L-erythro-4-Hydroxyglutamate. D-Aspartate + (4R)-4-Hydroxy-2-oxoglutarate <=> Oxaloacetate + L-erythro-4-Hydroxyglutamate (R05053, EC 2.6.1.21). Catalysed by D-alanine transaminase: dat (N510_000584).
  Pyridoxine <=> Pyridoxine phosphate. ATP + Pyridoxine <=> ADP + Pyridoxine phosphate (R01909, EC 2.7.1.35). Catalysed by pyridoxine kinase: pdxK (N510_000300).
  Glycine <=> L-Threonine. L-Threonine <=> Glycine + Acetaldehyde (R00751, EC 4.1.2.48). Catalysed by threonine aldolase: ltaE (N510_000933).
  Acetaldehyde <=> Acetate. Acetaldehyde + NAD+ + H2O <=> Acetate + NADH + H+ (R00710, EC 1.2.1.3). Catalysed by aldehyde dehydrogenase (NAD+): aldH1.
  Pyruvate <=> (S)-Lactate. (S)-Lactate + NAD+ <=> Pyruvate + NADH + H+ (R00703, EC 1.1.1.27). Catalysed by L-lactate dehydrogenase: ldh (N510_000951).
  Pyruvate <=> L-Cysteine. L-Cysteine + H2O <=> Hydrogen sulfide + Pyruvate + Ammonia (R00782, EC 4.4.1.13). Catalysed by cysteine-S-conjugate beta-lyase: patB.
  L-Cystine <=> Thiocysteine. L-Cystine + H2O <=> Pyruvate + Ammonia + Thiocysteine (R02408, EC 4.4.1.13). Catalysed by cysteine-S-conjugate beta-lyase: patB.
  L-Cysteate <=> 3-Sulfopyruvate. L-Cysteate + 2-Oxoglutarate <=> 3-Sulfopyruvate + L-Glutamate (R02433, EC 2.6.1.1). Catalysed by aspartate aminotransferase: aspC.
  Pyruvate <=> D-Alanine. D-Alanine + 2-Oxoglutarate <=> Pyruvate + D-Glutamate (R01148, EC 2.6.1.21). Catalysed by D-alanine transaminase: dat.
  D-Alanine <=> D-Alanyl-D-alanine. ATP + 2 D-Alanine <=> ADP + Orthophosphate + D-Alanyl-D-alanine (R01150, EC 6.3.2.4). Catalysed by D-alanine-D-alanine ligase: ddl_1 (N510_000446).
  Pyruvate <=> D-Alanine. D-Amino acid + Pyruvate <=> 2-Oxo acid + D-Alanine (R01344, EC 2.6.1.21). Catalysed by D-alanine transaminase: dat.
  3-Sulfinylpyruvate <=> 3-Sulfino-L-alanine. 3-Sulfino-L-alanine + 2-Oxoglutarate <=> 3-Sulfinylpyruvate + L-Glutamate (R02619, EC 2.6.1.1). Catalysed by aspartate aminotransferase: aspC.
  L-Cysteine + [Enzyme]-cysteine <=> [Enzyme]-S-sulfanylcysteine. [Enzyme]-cysteine + L-Cysteine <=> [Enzyme]-S-sulfanylcysteine + L-Alanine (R07460, EC 2.8.1.7). Catalysed by cysteine desulfurase: iscS (N510_000670).
  Mercaptopyruvate <=> L-Cysteine. L-Cysteine + 2-Oxoglutarate <=> Mercaptopyruvate + Glutamate (R00896, EC 2.6.1.1). Catalysed by aspartate aminotransferase: aspC.
  Phosphoenolpyruvate <=> Pyruvate. Nucleoside triphosphate + Pyruvate <=> NDP + Phosphoenolpyruvate (R02320, EC 2.7.1.40). Catalysed by pyruvate kinase: pyk_1, pyk_2.
  Oxaloacetate <=> Pyruvate. Oxaloacetate + 2 Sodium cation <=> Pyruvate + CO2 + 2 Sodium cation (R12212, EC 7.2.4.2). Catalysed by carboxybiotin decarboxylase: gcdB_1 (N510_000269), gcdB_2 (N510_000909).
  D-Glutamate <=> D-Glutamine. D-Glutamine + H2O <=> D-Glutamate + Ammonia (R01579, EC 3.5.1.2). Catalysed by glutaminase: glsA2.
  5'-Methylthioadenosine <=> 5'-S-Methyl-5'-thioinosine. 5'-Methylthioadenosine + H2O <=> 5'-S-Methyl-5'-thioinosine + Ammonia (R09660, EC 3.5.4.31). Catalysed by 5-methylthioadenosine/S-adenosylhomocysteine deaminase: atzA (N510_002097).
  2-Methylpropanoyl-CoA <=> 2-Methylprop-2-enoyl-CoA. 2-Methylpropanoyl-CoA + Acceptor <=> 2-Methylprop-2-enoyl-CoA + Reduced acceptor (R02661, EC 1.3.8.1). Catalysed by butyryl-CoA dehydrogenase: bcd.
  (S)-Methylmalonate semialdehyde <=> Methylmalonate. (S)-Methylmalonate semialdehyde + NAD+ + H2O <=> Methylmalonate + NADH + H+ (R03869, EC 1.2.1.3). Catalysed by aldehyde dehydrogenase (NAD+): aldH1.
  D-Phenylalanine <=> Phenylpyruvate. D-Phenylalanine + 2-Oxoglutarate <=> Phenylpyruvate + D-Glutamate (R01582, EC 2.6.1.21). Catalysed by D-alanine transaminase: dat.
  Mandelonitrile <=> Prunasin. Prunasin + H2O <=> Mandelonitrile + D-Glucose (R02558, EC 3.2.1.21). Catalysed by beta-glucosidase: nagZ (N510_001334).
  Prunasin <=> Amygdalin. Prunasin + D-Glucose <=> Amygdalin + H2O (R02985, EC 3.2.1.21). Catalysed by beta-glucosidase: nagZ.
  Quercetin <=> Isoquercitrin. Isoquercitrin + H2O <=> Quercetin + beta-D-Glucose (R13065, EC 3.2.1.21). Catalysed by beta-glucosidase: nagZ.
  Glycerone phosphate <=> Methylglyoxal. Glycerone phosphate <=> Methylglyoxal + Orthophosphate (R01016, EC 4.2.3.3). Catalysed by methylglyoxal synthase: mgsA (N510_002123).
  D-Fructose 6-phosphate <=> D-Fructose 1,6-bisphosphate. Diphosphate + D-Fructose 6-phosphate <=> Orthophosphate + D-Fructose 1,6-bisphosphate (R00764, EC 2.7.1.90). Catalysed by ATP-dependent phosphofructokinase / diphosphate-dependent phosphofructokinase: pfp.
  GTP <=> GMP. GTP + H2O <=> GMP + Diphosphate (R00426, EC 3.6.1.9). Catalysed by nucleoside triphosphate diphosphatase: mazG.
  GTP <=> Guanosine 3'-diphosphate 5'-triphosphate. ATP + GTP <=> AMP + Guanosine 3'-diphosphate 5'-triphosphate (R00429, EC 2.7.6.5). Catalysed by GTP diphosphokinase / guanosine-3',5'-bis(diphosphate) 3'-diphosphatase: relA (N510_002442).
  Guanosine 3',5'-bis(diphosphate) <=> GDP. Guanosine 3',5'-bis(diphosphate) + H2O <=> GDP + Diphosphate (R00336, EC 3.1.7.2). Catalysed by GTP diphosphokinase / guanosine-3',5'-bis(diphosphate) 3'-diphosphatase: relA.
  GDP <=> GTP. GTP + Pyruvate <=> GDP + Phosphoenolpyruvate (R00430, EC 2.7.1.40). Catalysed by pyruvate kinase: pyk_1, pyk_2.
  Guanine <=> GMP. GMP + Diphosphate <=> Guanine + 5-Phospho-alpha-D-ribose 1-diphosphate (R01229, EC 2.4.2.22, 2.4.2.8). Catalysed by hypoxanthine phosphoribosyltransferase: hpt (N510_002478); xanthine phosphoribosyltransferase: xpt (N510_002111).
  Xanthine <=> Xanthosine 5'-phosphate. Xanthosine 5'-phosphate + Diphosphate <=> Xanthine + 5-Phospho-alpha-D-ribose 1-diphosphate (R02142, EC 2.4.2.22, 2.4.2.8). Catalysed by hypoxanthine phosphoribosyltransferase: hpt; xanthine phosphoribosyltransferase: xpt.
  Xanthosine 5'-phosphate <=> Xanthosine. Xanthosine 5'-phosphate + H2O <=> Xanthosine + Orthophosphate (R02719, EC 3.1.3.5). Catalysed by 5'-nucleotidase: hdpA.
  Xanthosine <=> Xanthine. Xanthosine + Orthophosphate <=> Xanthine + alpha-D-Ribose 1-phosphate (R02297, EC 2.4.2.1). Catalysed by purine-nucleoside phosphorylase: punA.
  dGTP <=> dGMP. dGTP + H2O <=> dGMP + Diphosphate (R01855, EC 3.6.1.-). Catalysed by XTP/dITP diphosphohydrolase: rdgB (N510_001722).
  Deoxyguanosine <=> dGMP. dGMP + H2O <=> Deoxyguanosine + Orthophosphate (R01968, EC 3.1.3.5, 3.1.3.89). Catalysed by 5'-nucleotidase: hdpA; 5'-deoxynucleotidase: yfbR (N510_001793).
  Deoxyguanosine <=> Guanine. Deoxyguanosine + Orthophosphate <=> Guanine + 2-Deoxy-D-ribose 1-phosphate (R01969, EC 2.4.2.1). Catalysed by purine-nucleoside phosphorylase: punA.
  GTP <=> dGTP. GTP + Formate <=> dGTP + CO2 + H2O (R11633, EC 1.1.98.6). Catalysed by ribonucleoside-triphosphate reductase (formate): nrdD (N510_002740).
  Dihydrofolate <=> Folate. Dihydrofolate + NAD+ <=> Folate + NADH + H+ (R02235, EC 1.5.1.3). Catalysed by dihydrofolate reductase: dfrA.
  Folate <=> Tetrahydrofolate. Tetrahydrofolate + 2 NAD+ <=> Folate + 2 NADH + 2 H+ (R00937, EC 1.5.1.3). Catalysed by dihydrofolate reductase: dfrA.
  Tetrahydrofolate <=> Folinic acid. Folinic acid + L-Glutamate <=> Tetrahydrofolate + N-Formyl-L-glutamate (R03189, EC 2.1.2.5). Catalysed by glutamate formiminotransferase / 5-formyltetrahydrofolate cyclo-ligase: N510_001787.
  Folinic acid <=> 5,10-Methenyltetrahydrofolate. ATP + Folinic acid + H+ <=> ADP + Orthophosphate + 5,10-Methenyltetrahydrofolate (R02301, EC 6.3.3.2). Catalysed by glutamate formiminotransferase / 5-formyltetrahydrofolate cyclo-ligase: N510_001787; 5-formyltetrahydrofolate cyclo-ligase: yqgN (N510_001115).
  Tetrahydrofolate <=> 10-Formyltetrahydrofolate. L-Methionyl-tRNA + 10-Formyltetrahydrofolate <=> Tetrahydrofolate + N-Formylmethionyl-tRNA (R03940, EC 2.1.2.9). Catalysed by methionyl-tRNA formyltransferase: fmt (N510_000482).
  Tetrahydrofolate <=> 5,10-Methenyltetrahydrofolate. 5'-Phosphoribosylglycinamide + 5,10-Methenyltetrahydrofolate + H2O <=> 5'-Phosphoribosyl-N-formylglycinamide + Tetrahydrofolate (R04326, EC 2.1.2.2). Catalysed by phosphoribosylglycinamide formyltransferase 1: purN.
  Folate <=> Tetrahydrofolate. Tetrahydrofolate + 2 NADP+ <=> Folate + 2 NADPH + 2 H+ (R00940, EC 1.5.1.3). Catalysed by dihydrofolate reductase: dfrA.
  Dihydrofolate <=> Folate. Dihydrofolate + NADP+ <=> Folate + NADPH + H+ (R02236, EC 1.5.1.3). Catalysed by dihydrofolate reductase: dfrA.
  Adenosine <=> Adenine. Adenosine + Orthophosphate <=> Adenine + alpha-D-Ribose 1-phosphate (R01561, EC 2.4.2.1). Catalysed by purine-nucleoside phosphorylase: punA; purine-nucleoside/S-methyl-5'-thioadenosine phosphorylase / adenosine deaminase: yfiH.
  ATP <=> AMP. ATP + H2O <=> AMP + Diphosphate (R00087, EC 3.6.1.9). Catalysed by nucleoside triphosphate diphosphatase: mazG.
  dATP <=> dADP. dATP + Pyruvate <=> dADP + Phosphoenolpyruvate (R01138, EC 2.7.1.40). Catalysed by pyruvate kinase: pyk_1, pyk_2.
  dADP <=> dAMP. ATP + dAMP <=> ADP + dADP (R01547, EC 2.7.4.3). Catalysed by adenylate kinase: adk.
  dAMP <=> Deoxyadenosine. dAMP + H2O <=> Deoxyadenosine + Orthophosphate (R02088, EC 3.1.3.5, 3.1.3.89). Catalysed by 5'-nucleotidase: hdpA; 5'-deoxynucleotidase: yfbR.
  Deoxyadenosine <=> Adenine. Deoxyadenosine + Orthophosphate <=> Adenine + 2-Deoxy-D-ribose 1-phosphate (R02557, EC 2.4.2.1). Catalysed by purine-nucleoside phosphorylase: punA.
  ATP <=> dATP. ATP + Formate <=> dATP + CO2 + H2O (R11634, EC 1.1.98.6). Catalysed by ribonucleoside-triphosphate reductase (formate): nrdD.
  Hypoxanthine <=> Deoxyinosine. Deoxyinosine + Orthophosphate <=> Hypoxanthine + 2-Deoxy-D-ribose 1-phosphate (R02748, EC 2.4.2.1). Catalysed by purine-nucleoside phosphorylase: punA.
  IMP <=> Hypoxanthine. IMP + Diphosphate <=> Hypoxanthine + 5-Phospho-alpha-D-ribose 1-diphosphate (R01132, EC 2.4.2.8). Catalysed by hypoxanthine phosphoribosyltransferase: hpt.
  Dimethylallyl diphosphate <=> tRNA containing 6-isopentenyladenosine. Dimethylallyl diphosphate + tRNA adenine <=> Diphosphate + tRNA containing 6-isopentenyladenosine (R01122, EC 2.5.1.75). Catalysed by tRNA dimethylallyltransferase: miaA (N510_002205).
  D-Fructose <=> D-Fructose 6-phosphate. ATP + D-Fructose <=> ADP + D-Fructose 6-phosphate (R00760, EC 2.7.1.4). Catalysed by fructokinase: scrK (N510_001139), rbkS (N510_003417).
  D-Fructose 1-phosphate <=> Glycerone phosphate. D-Fructose 1-phosphate <=> Glycerone phosphate + D-Glyceraldehyde (R02568, EC 4.1.2.13). Catalysed by fructose-bisphosphate aldolase, class II: fba.
  alpha-D-Glucose <=> beta-D-Glucose (R01602, EC 5.1.3.3). Catalysed by aldose 1-epimerase: mro.
  beta-D-Glucose <=> beta-D-Glucose 6-phosphate. ATP + beta-D-Glucose <=> ADP + beta-D-Glucose 6-phosphate (R01600, EC 2.7.1.2). Catalysed by glucokinase: glkA.
  CTP <=> CMP. CTP + H2O <=> CMP + Diphosphate (R00515, EC 3.6.1.9, 3.6.1.-). Catalysed by nucleoside triphosphate diphosphatase: mazG; nucleoside triphosphate pyrophosphatase: maf (N510_002283).
  CMP <=> Cytidine. CMP + H2O <=> Cytidine + Orthophosphate (R00511, EC 3.1.3.5). Catalysed by 5'-nucleotidase: hdpA.
  Cytidine <=> Uridine. Cytidine + H2O <=> Uridine + Ammonia (R01878, EC 3.5.4.5). Catalysed by cytidine deaminase: cdd (N510_001870).
  CMP <=> Cytidine. ATP + Cytidine <=> ADP + CMP (R00513, EC 2.7.1.48). Catalysed by uridine kinase: udk_1 (N510_000314), udk_2 (N510_002437).
  CMP <=> Cytidine. UTP + Cytidine <=> UDP + CMP (R00516). Catalysed by uridine kinase: udk_1, udk_2.
  CMP <=> Cytidine. GTP + Cytidine <=> GDP + CMP (R00517, EC 2.7.1.48). Catalysed by uridine kinase: udk_1, udk_2.
  CMP <=> Cytidine. dATP + Cytidine <=> dADP + CMP (R01548). Catalysed by uridine kinase: udk_1, udk_2.
  CMP <=> Cytidine. dGTP + Cytidine <=> dGDP + CMP (R02091). Catalysed by uridine kinase: udk_1, udk_2.
  CMP <=> Cytidine. dCTP + Cytidine <=> dCDP + CMP (R02371). Catalysed by uridine kinase: udk_1, udk_2.
  CMP <=> Cytidine. dUTP + Cytidine <=> dUDP + CMP (R02372). Catalysed by uridine kinase: udk_1, udk_2.
  CDP <=> CMP. ATP + CMP <=> ADP + CDP (R00512, EC 2.7.4.25). Catalysed by CMP/dCMP kinase: cmk_1 (N510_000504).
  dUDP <=> dUMP. ATP + dUMP <=> ADP + dUDP (R02098, EC 2.7.4.9). Catalysed by dTMP kinase: tmk.
  dUTP <=> UTP. UTP + Formate <=> dUTP + CO2 + H2O (R11635, EC 1.1.98.6). Catalysed by ribonucleoside-triphosphate reductase (formate): nrdD.
  CTP <=> dCTP. CTP + Formate <=> dCTP + CO2 + H2O (R11636, EC 1.1.98.6). Catalysed by ribonucleoside-triphosphate reductase (formate): nrdD.
  Glutaconyl-1-CoA <=> Crotonoyl-CoA. Glutaconyl-1-CoA <=> Crotonoyl-CoA + CO2 (R03028, EC 7.2.4.5). Catalysed by glutaconyl-CoA decarboxylase subunit alpha: gcdA (N510_000916); carboxybiotin decarboxylase: gcdB_1, gcdB_2.
  D-Lysine <=> 6-Amino-2-oxohexanoate. D-Lysine + 2-Oxo acid <=> 6-Amino-2-oxohexanoate + D-Amino acid (R02851, EC 2.6.1.21). Catalysed by D-alanine transaminase: dat.
  L-Serine <=> Dehydroalanine. L-Serine <=> Dehydroalanine + H2O (R00590, EC 4.3.1.17). Catalysed by L-serine dehydratase: sdhA, sdhB.
  N-Acetyl-D-glucosamine <=> N-Acetyl-D-mannosamine (R01207, EC 5.1.3.8). Catalysed by N-acylglucosamine 2-epimerase: ce (N510_002175).
  Chitobiose <=> N-Acetyl-alpha-D-glucosamine 1-phosphate. Chitobiose + Orthophosphate <=> N-Acetyl-D-glucosamine + N-Acetyl-alpha-D-glucosamine 1-phosphate (R09942, EC 2.4.1.280). Catalysed by N,N'-diacetylchitobiose phosphorylase: chbP_1 (N510_000908), chbP_2 (N510_001340).
  Hydroxyproline <=> L-1-Pyrroline-3-hydroxy-5-carboxylate. Hydroxyproline + NAD+ <=> L-1-Pyrroline-3-hydroxy-5-carboxylate + NADH + H+ (R03291, EC 1.5.1.2). Catalysed by pyrroline-5-carboxylate reductase: proC.
  Hydroxyproline <=> L-1-Pyrroline-3-hydroxy-5-carboxylate. Hydroxyproline + NADP+ <=> L-1-Pyrroline-3-hydroxy-5-carboxylate + NADPH + H+ (R03293, EC 1.5.1.2). Catalysed by pyrroline-5-carboxylate reductase: proC.
  alpha-D-Ribose 1-phosphate <=> D-Ribose 5-phosphate (R01057, EC 5.4.2.2). Catalysed by phosphoglucomutase: pgcA.
  UMP <=> UTP. UTP + H2O <=> UMP + Diphosphate (R00662, EC 3.6.1.9, 3.6.1.-). Catalysed by nucleoside triphosphate diphosphatase: mazG; nucleoside triphosphate pyrophosphatase: maf.
  UMP <=> Uridine. UMP + H2O <=> Uridine + Orthophosphate (R00963, EC 3.1.3.5). Catalysed by 5'-nucleotidase: hdpA.
  UMP <=> Uracil. UMP + Diphosphate <=> Uracil + 5-Phospho-alpha-D-ribose 1-diphosphate (R00966, EC 2.4.2.9). Catalysed by uracil phosphoribosyltransferase: upp (N510_001105).
  UMP <=> Uridine. UTP + Uridine <=> UDP + UMP (R00967). Catalysed by uridine kinase: udk_1, udk_2.
  UMP <=> Uridine. GTP + Uridine <=> GDP + UMP (R00968, EC 2.7.1.48). Catalysed by uridine kinase: udk_1, udk_2.
  UMP <=> Uridine. ITP + Uridine <=> IDP + UMP (R00970). Catalysed by uridine kinase: udk_1, udk_2.
  UMP <=> Uridine. dGTP + Uridine <=> dGDP + UMP (R01880). Catalysed by uridine kinase: udk_1, udk_2.
  UMP <=> Uridine. dTTP + Uridine <=> dTDP + UMP (R02097). Catalysed by uridine kinase: udk_1, udk_2.
  UMP <=> Uridine. dCTP + Uridine <=> dCDP + UMP (R02327). Catalysed by uridine kinase: udk_1, udk_2.
  UMP <=> Uridine. dUTP + Uridine <=> dUDP + UMP (R02332). Catalysed by uridine kinase: udk_1, udk_2.
  Thiamin diphosphate <=> Thiamin monophosphate. Thiamin diphosphate + H2O <=> Thiamin monophosphate + Orthophosphate (R00615, EC 3.6.1.-). Catalysed by ribosome biogenesis GTPase / thiamine phosphate phosphatase: rsgA.
  Thiamin diphosphate <=> Thiamin triphosphate. Thiamin diphosphate + ADP <=> Thiamin triphosphate + AMP (R11319, EC 2.7.4.3). Catalysed by adenylate kinase: adk.
  meso-2,6-Diaminoheptanedioate <=> UDP-N-acetylmuramoyl-L-alanyl-gamma-D-glutamyl-meso-2,6-diaminopimelate. ATP + UDP-N-acetylmuramoyl-L-alanyl-D-glutamate + meso-2,6-Diaminoheptanedioate <=> ADP + Orthophosphate + UDP-N-acetylmuramoyl-L-alanyl-gamma-D-glutamyl-meso-2,6-diaminopimelate (R02788, EC 6.3.2.13). Catalysed by UDP-N-acetylmuramoyl-L-alanyl-D-glutamate--2,6-diaminopimelate ligase: murE_1 (N510_002254), murE_2 (N510_003079).
  UDP-N-acetylmuramoyl-L-alanyl-gamma-D-glutamyl-meso-2,6-diaminopimelate <=> UDP-N-acetylmuramoyl-L-alanyl-D-glutamyl-6-carboxy-L-lysyl-D-alanyl-D-alanine. ATP + UDP-N-acetylmuramoyl-L-alanyl-gamma-D-glutamyl-meso-2,6-diaminopimelate + D-Alanyl-D-alanine <=> ADP + Orthophosphate + UDP-N-acetylmuramoyl-L-alanyl-D-glutamyl-6-carboxy-L-lysyl-D-alanyl-D-alanine (R04617, EC 6.3.2.10). Catalysed by UDP-N-acetylmuramoyl-tripeptide--D-alanyl-D-alanine ligase: murF (N510_000445).
  UDP-N-acetylmuramoyl-L-alanyl-D-glutamyl-6-carboxy-L-lysyl-D-alanyl-D-alanine <=> Undecaprenyl-diphospho-N-acetylmuramoyl-L-alanyl-D-glutamyl-meso-2,6-diaminopimeloyl-D-alanyl-D-alanine. UDP-N-acetylmuramoyl-L-alanyl-D-glutamyl-6-carboxy-L-lysyl-D-alanyl-D-alanine + di-trans,poly-cis-Undecaprenyl phosphate <=> UMP + Undecaprenyl-diphospho-N-acetylmuramoyl-L-alanyl-D-glutamyl-meso-2,6-diaminopimeloyl-D-alanyl-D-alanine (R05630, EC 2.7.8.13). Catalysed by phospho-N-acetylmuramoyl-pentapeptide-transferase: mraY (N510_003080).
  Undecaprenyl-diphospho-N-acetylmuramoyl-L-alanyl-D-glutamyl-meso-2,6-diaminopimeloyl-D-alanyl-D-alanine <=> Undecaprenyl-diphospho-N-acetylmuramoyl-(N-acetylglucosamine)-L-alanyl-D-glutamyl-meso-2,6-diaminopimeloyl-D-alanyl-D-alanine. Undecaprenyl-diphospho-N-acetylmuramoyl-L-alanyl-D-glutamyl-meso-2,6-diaminopimeloyl-D-alanyl-D-alanine + UDP-N-acetyl-alpha-D-glucosamine <=> Undecaprenyl-diphospho-N-acetylmuramoyl-(N-acetylglucosamine)-L-alanyl-D-glutamyl-meso-2,6-diaminopimeloyl-D-alanyl-D-alanine + UDP (R05032, EC 2.4.1.227). Catalysed by UDP-N-acetylglucosamine--N-acetylmuramyl-(pentapeptide) pyrophosphoryl-undecaprenol N-acetylglucosamine transferase: murG (N510_003082).
  UDP-glucose <=> D-Glucose 1-phosphate. UDP-glucose + H2O <=> UMP + D-Glucose 1-phosphate (R00287, EC 3.6.1.9). Catalysed by nucleoside triphosphate diphosphatase: mazG.
  Sucrose <=> D-Glucose + D-Fructose. Sucrose + H2O <=> D-Fructose + D-Glucose (R00801, EC 3.2.1.26). Catalysed by beta-fructofuranosidase: sacA (N510_001332).
  Sucrose <=> D-Fructose. Sucrose + Amylose <=> D-Fructose + Amylose (R01823, EC 2.4.1.4). Catalysed by amylosucrase: ams (N510_003351).
  Cellobiose <=> D-Glucose. Cellobiose + H2O <=> 2 D-Glucose (R00306, EC 3.2.1.21). Catalysed by beta-glucosidase: nagZ.
  Cellodextrin <=> Cellobiose. Cellodextrin + (n-2) H2O <=> (n-2) D-Glucose + Cellobiose (R02887, EC 3.2.1.21). Catalysed by beta-glucosidase: nagZ.
